Nucleotide metabolism - Haemophilus ducreyi
KEGG pathway hdu01232
Organism: Haemophilus ducreyi (Prokaryotes > Bacteria > other Gammaproteobacteria > Haemophilus)
Projected from a reference pathway through KEGG orthologs, so not all of it need apply to this organism.
Class: Pathway map

[Deoxyribonucleotide biosynthesis, ADP/GDP/CDP/UDP => dATP/dGTP/dCTP/dUTP (module M00053, complete in this genome)]
1. ADP => dADP. dADP + Thioredoxin disulfide + H2O <=> Thioredoxin + ADP (R02017, EC 1.17.4.1). Catalysed by ribonucleoside-diphosphate reductase alpha chain: nrdA (HD_1731); ribonucleoside-diphosphate reductase beta chain: nrdB (HD_1732).
2. dADP <=> dATP. ATP + dADP <=> ADP + dATP (R01137, EC 2.7.4.6). Catalysed by nucleoside-diphosphate kinase: ndk (HD_1053).
3. New starting compound: GDP => dGDP. dGDP + Thioredoxin disulfide + H2O <=> GDP + Thioredoxin (R02019, EC 1.17.4.1). Catalysed by ribonucleoside-diphosphate reductase alpha chain: nrdA; ribonucleoside-diphosphate reductase beta chain: nrdB.
4. dGDP <=> dGTP. ATP + dGDP <=> ADP + dGTP (R01857, EC 2.7.4.6). Catalysed by nucleoside-diphosphate kinase: ndk.
5. New starting compound: CDP => dCDP. dCDP + Thioredoxin disulfide + H2O <=> Thioredoxin + CDP (R02024, EC 1.17.4.1). Catalysed by ribonucleoside-diphosphate reductase alpha chain: nrdA; ribonucleoside-diphosphate reductase beta chain: nrdB.
6. dCDP <=> dCTP. ATP + dCDP <=> ADP + dCTP (R02326, EC 2.7.4.6). Catalysed by nucleoside-diphosphate kinase: ndk.
7. New starting compound: UDP <=> dUDP. dUDP + Thioredoxin disulfide + H2O <=> Thioredoxin + UDP (R02018, EC 1.17.4.1). Catalysed by ribonucleoside-diphosphate reductase alpha chain: nrdA; ribonucleoside-diphosphate reductase beta chain: nrdB.
8. dUDP <=> dUTP. ATP + dUDP <=> ADP + dUTP (R02331, EC 2.7.4.6). Catalysed by nucleoside-diphosphate kinase: ndk.

[Pyrimidine deoxyribonucleotide biosynthesis, UDP => dTTP (module M00938, complete in this genome)]
1. UDP <=> dUDP. Reaction R02018 (nrdA, nrdB), as in step 7 of module M00053.
2. dUDP <=> dUTP. Reaction R02331 (ndk), as in step 8 of module M00053.
3. dUTP => dUMP. dUTP + H2O <=> dUMP + Diphosphate (R02100, EC 3.6.1.23). Catalysed by dUTP diphosphatase: dut (HD_0734).
4. dUMP => dTMP. dUMP + 5,10-Methylenetetrahydrofolate <=> Dihydrofolate + dTMP (R02101, EC 2.1.1.45). Catalysed by thymidylate synthase: thyA (HD_1005).
5. dTMP => dTDP. ATP + dTMP <=> ADP + dTDP (R02094, EC 2.7.4.9). Catalysed by dTMP kinase: tmk (HD_1933).
6. dTDP <=> dTTP. ATP + dTDP <=> ADP + dTTP (R02093, EC 2.7.4.6). Catalysed by nucleoside-diphosphate kinase: ndk.

[Guanine ribonucleotide biosynthesis, IMP => GDP,GTP (module M00050, complete in this genome)]
1. IMP => Xanthosine 5'-phosphate. IMP + NAD+ + H2O <=> Xanthosine 5'-phosphate + NADH + H+ (R01130, EC 1.1.1.205). Catalysed by IMP dehydrogenase: guaB (HD_1503).
2. Xanthosine 5'-phosphate => GMP. ATP + Xanthosine 5'-phosphate + Ammonia <=> AMP + Diphosphate + GMP (R01230, EC 6.3.5.2). Catalysed by GMP synthase (glutamine-hydrolysing): guaA (HD_1504). Alternatively: ATP + Xanthosine 5'-phosphate + L-Glutamine + H2O <=> AMP + Diphosphate + GMP + L-Glutamate (R01231, EC 6.3.5.2). Catalysed by GMP synthase (glutamine-hydrolysing): guaA.
3. GMP <=> GDP. ATP + GMP <=> ADP + GDP (R00332, EC 2.7.4.8). Catalysed by guanylate kinase: gmk (HD_1830).
4. GDP <=> GTP. ATP + GDP <=> ADP + GTP (R00330, EC 2.7.4.6). Catalysed by nucleoside-diphosphate kinase: ndk.

[Pyrimidine ribonucleotide biosynthesis, UMP => UDP/UTP,CDP/CTP (module M00052, complete in this genome)]
1. UMP <=> UDP. ATP + UMP <=> ADP + UDP (R00158, EC 2.7.4.22). Catalysed by uridylate kinase: pyrH (HD_1597).
2. UDP <=> UTP. ATP + UDP <=> ADP + UTP (R00156, EC 2.7.4.6). Catalysed by nucleoside-diphosphate kinase: ndk.
3. UTP => CTP. ATP + UTP + Ammonia <=> ADP + Orthophosphate + CTP (R00571, EC 6.3.4.2). Catalysed by CTP synthase: pyrG (HD_0373). Alternatively: ATP + UTP + L-Glutamine + H2O <=> ADP + Orthophosphate + CTP + L-Glutamate (R00573, EC 6.3.4.2). Catalysed by CTP synthase: pyrG.
4. CTP <=> CDP. ATP + CDP <=> ADP + CTP (R00570, EC 2.7.4.6). Catalysed by nucleoside-diphosphate kinase: ndk.

[Adenine ribonucleotide biosynthesis, IMP => ADP,ATP (module M00049, complete in this genome)]
1. IMP => N6-(1,2-Dicarboxyethyl)-AMP. GTP + IMP + L-Aspartate <=> GDP + Orthophosphate + N6-(1,2-Dicarboxyethyl)-AMP (R01135, EC 6.3.4.4). Catalysed by adenylosuccinate synthase: purA (HD_1807).
2. N6-(1,2-Dicarboxyethyl)-AMP => AMP. N6-(1,2-Dicarboxyethyl)-AMP <=> Fumarate + AMP (R01083, EC 4.3.2.2). Catalysed by adenylosuccinate lyase: purB (HD_1649).
3. AMP <=> ADP. ATP + AMP <=> 2 ADP (R00127, EC 2.7.4.3). Catalysed by adenylate kinase: adk (HD_0826).
4. ADP <=> ATP. ATP + NDP <=> ADP + Nucleoside triphosphate (R00331, EC 2.7.4.6). Catalysed by nucleoside-diphosphate kinase: ndk.

[Adenine ribonucleotide degradation, AMP => Urate (module M00958, partly present)]
1. AMP => IMP. Reaction R00181. No gene is listed for this step.
2. IMP => Inosine. IMP + H2O <=> Inosine + Orthophosphate (R01126, EC 3.1.3.5). Catalysed by 5'/3'-nucleotidase: surE (HD_0758).
3. From the substrate of step 1: AMP => Adenosine. AMP + H2O <=> Adenosine + Orthophosphate (R00183, EC 3.1.3.5). Catalysed by 5'/3'-nucleotidase: surE.
4. Adenosine => Inosine. Adenosine + H2O <=> Inosine + Ammonia (R01560, EC 3.5.4.4). Catalysed by adenosine deaminase: add (HD_0377); purine-nucleoside/S-methyl-5'-thioadenosine phosphorylase / adenosine deaminase: HD_1216.
5. Inosine <=> Hypoxanthine. Inosine + Orthophosphate <=> Hypoxanthine + alpha-D-Ribose 1-phosphate (R01863, EC 2.4.2.1). Catalysed by purine-nucleoside phosphorylase: deoD (HD_0889); purine-nucleoside/S-methyl-5'-thioadenosine phosphorylase / adenosine deaminase: HD_1216.
6. Hypoxanthine => Xanthine. Reaction R01768 or R01769. No gene is listed for this step.
7. Xanthine => Urate. Reaction R02103 or R02107. No gene is listed for this step.

[Guanine ribonucleotide degradation, GMP => Urate (module M00959, partly present)]
1. GMP => Guanosine. GMP + H2O <=> Guanosine + Orthophosphate (R01227, EC 3.1.3.5). Catalysed by 5'/3'-nucleotidase: surE.
2. Guanosine <=> Guanine. Guanosine + Orthophosphate <=> Guanine + alpha-D-Ribose 1-phosphate (R02147, EC 2.4.2.1). Catalysed by purine-nucleoside phosphorylase: deoD; purine-nucleoside/S-methyl-5'-thioadenosine phosphorylase / adenosine deaminase: HD_1216.
3. Guanine => Xanthine. Reaction R01676. No gene is listed for this step.
4. Xanthine => Urate. Reaction R02103 or R02107. No gene is listed for this step.

[Further reactions]
- Adenine <=> AMP. AMP + Diphosphate <=> Adenine + 5-Phospho-alpha-D-ribose 1-diphosphate (R00190, EC 2.4.2.7). Catalysed by adenine phosphoribosyltransferase: apt (HD_1818).
- Hypoxanthine => IMP. IMP + Diphosphate <=> Hypoxanthine + 5-Phospho-alpha-D-ribose 1-diphosphate (R01132, EC 2.4.2.8). Catalysed by hypoxanthine phosphoribosyltransferase: hpt (HD_1399).
- dGMP => Deoxyguanosine. dGMP + H2O <=> Deoxyguanosine + Orthophosphate (R01968, EC 3.1.3.5). Catalysed by 5'/3'-nucleotidase: surE.
- Deoxyguanosine <=> Guanine. Deoxyguanosine + Orthophosphate <=> Guanine + 2-Deoxy-D-ribose 1-phosphate (R01969, EC 2.4.2.1). Catalysed by purine-nucleoside phosphorylase: deoD.
- Guanine => GMP. GMP + Diphosphate <=> Guanine + 5-Phospho-alpha-D-ribose 1-diphosphate (R01229, EC 2.4.2.22, 2.4.2.8). Catalysed by hypoxanthine phosphoribosyltransferase: hpt; xanthine phosphoribosyltransferase: gpt (HD_1831).
- dGMP <=> dGDP. ATP + dGMP <=> ADP + dGDP (R02090, EC 2.7.4.8). Catalysed by guanylate kinase: gmk.
- Uracil => UMP. UMP + Diphosphate <=> Uracil + 5-Phospho-alpha-D-ribose 1-diphosphate (R00966, EC 2.4.2.9). Catalysed by uracil phosphoribosyltransferase: upp (HD_1178); pyrimidine operon attenuation protein / uracil phosphoribosyltransferase: pyrR (HD_1181).
- UMP => Uridine. UMP + H2O <=> Uridine + Orthophosphate (R00963, EC 3.1.3.5, 3.1.3.-). Catalysed by 5'/3'-nucleotidase: surE; pyrimidine 5'-nucleotidase: HD_1029.
- Uridine => UMP. ATP + Uridine <=> ADP + UMP (R00964, EC 2.7.1.48). Catalysed by uridine kinase: udk (HD_1660).
- Uridine => UMP. GTP + Uridine <=> GDP + UMP (R00968, EC 2.7.1.48). Catalysed by uridine kinase: udk.
- CMP => Cytidine. CMP + H2O <=> Cytidine + Orthophosphate (R00511, EC 3.1.3.5, 3.1.3.-). Catalysed by 5'/3'-nucleotidase: surE; pyrimidine 5'-nucleotidase: HD_1029.
- Cytidine => CMP. ATP + Cytidine <=> ADP + CMP (R00513, EC 2.7.1.48). Catalysed by uridine kinase: udk.
- CMP <=> CDP. ATP + CMP <=> ADP + CDP (R00512, EC 2.7.4.25). Catalysed by CMP/dCMP kinase: cmk (HD_1351).
- Cytidine => CMP. GTP + Cytidine <=> GDP + CMP (R00517, EC 2.7.1.48). Catalysed by uridine kinase: udk.
- Cytidine => Uridine. Cytidine + H2O <=> Uridine + Ammonia (R01878, EC 3.5.4.5). Catalysed by cytidine deaminase: cdd (HD_0979).
- dUMP => dUDP. ATP + dUMP <=> ADP + dUDP (R02098, EC 2.7.4.9). Catalysed by dTMP kinase: tmk.
- dUMP => Deoxyuridine. dUMP + H2O <=> Deoxyuridine + Orthophosphate (R02102, EC 3.1.3.5, 3.1.3.-). Catalysed by 5'/3'-nucleotidase: surE; pyrimidine 5'-nucleotidase: HD_1029.
- Deoxyuridine => dUMP. ATP + Deoxyuridine <=> ADP + dUMP (R02099, EC 2.7.1.21). Catalysed by thymidine kinase: tdk (HD_1473).
- dCMP => Deoxycytidine. dCMP + H2O <=> Deoxycytidine + Orthophosphate (R01664, EC 3.1.3.5, 3.1.3.-). Catalysed by 5'/3'-nucleotidase: surE; pyrimidine 5'-nucleotidase: HD_1029.
- dCMP <=> dCDP. ATP + dCMP <=> ADP + dCDP (R01665, EC 2.7.4.25). Catalysed by CMP/dCMP kinase: cmk.
- Deoxycytidine => Deoxyuridine. Deoxycytidine + H2O <=> Deoxyuridine + Ammonia (R02485, EC 3.5.4.5). Catalysed by cytidine deaminase: cdd.
- dCTP => dUTP. dCTP + H2O <=> dUTP + Ammonia (R02325, EC 3.5.4.13). Catalysed by dCTP deaminase: dcd (HD_1661).
- dTMP => Thymidine. dTMP + H2O <=> Thymidine + Orthophosphate (R01569, EC 3.1.3.5, 3.1.3.-). Catalysed by 5'/3'-nucleotidase: surE; pyrimidine 5'-nucleotidase: HD_1029.
- Thymidine => dTMP. ATP + Thymidine <=> ADP + dTMP (R01567, EC 2.7.1.21). Catalysed by thymidine kinase: tdk.
- dTTP => dTMP. dTTP + H2O <=> dTMP + Diphosphate (R11323, EC 3.6.1.9, 3.6.1.-). Catalysed by nucleoside triphosphate diphosphatase: mazG (HD_1468); nucleoside triphosphate pyrophosphatase: HD_1805.
- Adenosine <=> Adenine. Adenosine + Orthophosphate <=> Adenine + alpha-D-Ribose 1-phosphate (R01561, EC 2.4.2.1). Catalysed by purine-nucleoside phosphorylase: deoD; purine-nucleoside/S-methyl-5'-thioadenosine phosphorylase / adenosine deaminase: HD_1216.
- Xanthine => Xanthosine 5'-phosphate. Xanthosine 5'-phosphate + Diphosphate <=> Xanthine + 5-Phospho-alpha-D-ribose 1-diphosphate (R02142, EC 2.4.2.22, 2.4.2.8). Catalysed by hypoxanthine phosphoribosyltransferase: hpt; xanthine phosphoribosyltransferase: gpt.
- Xanthosine 5'-phosphate => Xanthosine. Xanthosine 5'-phosphate + H2O <=> Xanthosine + Orthophosphate (R02719, EC 3.1.3.5). Catalysed by 5'/3'-nucleotidase: surE.
- Xanthosine <=> Xanthine. Xanthosine + Orthophosphate <=> Xanthine + alpha-D-Ribose 1-phosphate (R02297, EC 2.4.2.1). Catalysed by purine-nucleoside phosphorylase: deoD.
- ATP => AMP. ATP + H2O <=> AMP + Diphosphate (R00087, EC 3.6.1.9). Catalysed by nucleoside triphosphate diphosphatase: mazG.
- ATP => dATP. ATP + Formate <=> dATP + CO2 + H2O (R11634, EC 1.1.98.6). Catalysed by ribonucleoside-triphosphate reductase (formate): HD_0393.
- GTP => GMP. GTP + H2O <=> GMP + Diphosphate (R00426, EC 3.6.1.9). Catalysed by nucleoside triphosphate diphosphatase: mazG.
- GTP => dGTP. GTP + Formate <=> dGTP + CO2 + H2O (R11633, EC 1.1.98.6). Catalysed by ribonucleoside-triphosphate reductase (formate): HD_0393.
- UTP => UMP. UTP + H2O <=> UMP + Diphosphate (R00662, EC 3.6.1.9, 3.6.1.-). Catalysed by nucleoside triphosphate diphosphatase: mazG; nucleoside triphosphate pyrophosphatase: HD_1805.
- UTP => dUTP. UTP + Formate <=> dUTP + CO2 + H2O (R11635, EC 1.1.98.6). Catalysed by ribonucleoside-triphosphate reductase (formate): HD_0393.
- CTP => CMP. CTP + H2O <=> CMP + Diphosphate (R00515, EC 3.6.1.9, 3.6.1.-). Catalysed by nucleoside triphosphate diphosphatase: mazG; nucleoside triphosphate pyrophosphatase: HD_1805.
- CTP => dCTP. CTP + Formate <=> dCTP + CO2 + H2O (R11636, EC 1.1.98.6). Catalysed by ribonucleoside-triphosphate reductase (formate): HD_0393.
- XTP => Xanthosine 5'-phosphate. XTP + H2O <=> Xanthosine 5'-phosphate + Diphosphate (R02720, EC 3.6.1.66). Catalysed by XTP/dITP diphosphohydrolase: HD_1348.
- dIDP <=> dITP. ATP + dIDP <=> ADP + dITP (R03530, EC 2.7.4.6). Catalysed by nucleoside-diphosphate kinase: ndk.
- dITP => 2'-Deoxyinosine 5'-phosphate. dITP + H2O <=> 2'-Deoxyinosine 5'-phosphate + Diphosphate (R03531, EC 3.6.1.66). Catalysed by XTP/dITP diphosphohydrolase: HD_1348.
- 2'-Deoxyinosine 5'-phosphate => Deoxyinosine. 2'-Deoxyinosine 5'-phosphate + H2O <=> Deoxyinosine + Orthophosphate (R12958, EC 3.1.3.5). Catalysed by 5'/3'-nucleotidase: surE.
- Deoxyinosine <=> Hypoxanthine. Deoxyinosine + Orthophosphate <=> Hypoxanthine + 2-Deoxy-D-ribose 1-phosphate (R02748, EC 2.4.2.1). Catalysed by purine-nucleoside phosphorylase: deoD.
- IDP <=> ITP. ATP + IDP <=> ADP + ITP (R00722, EC 2.7.4.6). Catalysed by nucleoside-diphosphate kinase: ndk.
- dAMP <=> dADP. ATP + dAMP <=> ADP + dADP (R01547, EC 2.7.4.3). Catalysed by adenylate kinase: adk.
- dAMP => Deoxyadenosine. dAMP + H2O <=> Deoxyadenosine + Orthophosphate (R02088, EC 3.1.3.5). Catalysed by 5'/3'-nucleotidase: surE.
- Deoxyadenosine => Deoxyinosine. Deoxyadenosine + H2O <=> Deoxyinosine + Ammonia (R02556, EC 3.5.4.4). Catalysed by adenosine deaminase: add.
- Deoxyadenosine <=> Adenine. Deoxyadenosine + Orthophosphate <=> Adenine + 2-Deoxy-D-ribose 1-phosphate (R02557, EC 2.4.2.1). Catalysed by purine-nucleoside phosphorylase: deoD.

[Modules complete in this genome]
- Adenine ribonucleotide biosynthesis, IMP => ADP,ATP (M00049)
- Guanine ribonucleotide biosynthesis, IMP => GDP,GTP (M00050)
- Pyrimidine ribonucleotide biosynthesis, UMP => UDP/UTP,CDP/CTP (M00052)
- Deoxyribonucleotide biosynthesis, ADP/GDP/CDP/UDP => dATP/dGTP/dCTP/dUTP (M00053)
- Pyrimidine deoxyribonucleotide biosynthesis, UDP => dTTP (M00938)
